KBase model GCF_000236665.1: Alanine, aspartate and glutamate metabolism
Organism: Azospira oryzae PS
12 reactions and 20 genes.
The model file names no subsystems; reactions are grouped by the subsystem or pathway that their identifiers have in BiGG, VMH, KEGG or MetaCyc, so a group may be only a fragment of its pathway.

1. L-Aspartic acid:oxygen oxidoreductase (deaminating) (rxn00262_c0), EC 1.4.3.16, 1.4.3.2
   H2O + O2 + L-Aspartate -> NH3 + H2O2 + Oxaloacetate  (cytosol)
   Genes: DSUI_RS11945

2. L-Aspartate:2-oxoglutarate aminotransferase (rxn00260_c0), EC 2.6.1.1
   2-Oxoglutarate + L-Aspartate <-> L-Glutamate + Oxaloacetate  (cytosol)
   Genes: DSUI_RS00655 and DSUI_RS06590 and DSUI_RS04270 and DSUI_RS02015 and DSUI_RS11010 and DSUI_RS10970 and DSUI_RS14220 and DSUI_RS10125 and DSUI_RS16550

3. L-glutamine:D-fructose-6-phosphate isomerase (deaminating) (rxn00555_c0), EC 2.6.1.16
   L-Glutamine + D-fructose-6-phosphate <-> L-Glutamate + D-Glucosamine phosphate  (cytosol)
   Genes: DSUI_RS05315

4. L-Glutamate:ammonia ligase (ADP-forming) (rxn00187_c0), EC 6.3.1.2
   ATP + NH3 + L-Glutamate -> ADP + Phosphate + L-Glutamine + H+  (cytosol)
   Genes: DSUI_RS05065

5. L-Glutamine amidohydrolase (rxn00189_c0), EC 3.5.1.2, 3.5.1.38, 6.3.5.4
   H2O + L-Glutamine -> NH3 + L-Glutamate  (cytosol)
   Genes: DSUI_RS08230

6. L-Glutamate:NADP+ oxidoreductase (deaminating) (rxn00184_c0), EC 1.4.1.3, 1.4.1.4
   H2O + NADP + L-Glutamate <-> NADPH + NH3 + 2-Oxoglutarate + H+  (cytosol)
   Genes: DSUI_RS15740

7. L-Glutamate:NADP+ oxidoreductase (transaminating) (rxn00085_c0), EC 1.4.1.13
   NADP + 2 L-Glutamate <-> NADPH + 2-Oxoglutarate + L-Glutamine + H+  (cytosol)
   Genes: DSUI_RS05290 and DSUI_RS05295

8. L-Alanine:NAD+ oxidoreductase (deaminating) (rxn00278_c0), EC 1.4.1.1
   H2O + NAD + L-Alanine <-> NADH + NH3 + Pyruvate + H+  (cytosol)
   Genes: DSUI_RS10345

9. L-Citrulline:L-aspartate ligase (AMP-forming) (rxn01434_c0), EC 6.3.4.5
   ATP + L-Aspartate + Citrulline <-> PPi + AMP + 2 H+ + L-Argininosuccinate  (cytosol)
   Genes: DSUI_RS15925

10. 2-(Nomega-L-arginino)succinate arginine-lyase (fumarate-forming) (rxn00802_c0), EC 4.3.2.1
   L-Argininosuccinate <-> L-Arginine + Fumarate  (cytosol)
   Genes: DSUI_RS00550

11. L-Aspartate ammonia-lyase (rxn00347_c0), EC 3.5.1.38, 4.3.1.1
   L-Aspartate <-> NH3 + Fumarate  (cytosol)
   Genes: DSUI_RS17065

12. L-Aspartate:ammonia ligase (AMP-forming) (rxn00340_c0), EC 6.3.1.1, 6.3.5.4
   ATP + NH3 + L-Aspartate -> PPi + AMP + 2 H+ + L-Asparagine  (cytosol)